CC (cumbof/muODE): ATP biosynthesis
Organism: an organism or community that the file does not name
3 reactions and 6 genes.

1. ATP phosphohydrolase (protein-secreting), EC 7.1.2.2
   H2O + ATP → Phosphate + H+ + ADP  (cytosol)
   Genes: CP102277_1_2215 or CP102277_1_3063 or CP102277_1_373 or CP102277_1_1980 or CP102277_1_2808 or CP102277_1_89
   KEGG R00086; MetaNetX MNXR96131

2. F(1)-ATPase, EC 7.1.2.2
   Phosphate [cytosol] + ADP [cytosol] + 4 H+ [extracellular space] → H2O [cytosol] + 3 H+ [cytosol] + ATP [cytosol]
   Genes: CP102277_1_2215 or CP102277_1_3063 or CP102277_1_373
   MetaNetX MNXR96136

3. ATP synthase (three protons for one ATP), EC 7.1.2.2
   H2O [cytosol] + 2 H+ [cytosol] + ATP [cytosol] → Phosphate [cytosol] + ADP [cytosol] + 3 H+ [extracellular space]
   Genes: CP102277_1_2215 or CP102277_1_3063 or CP102277_1_373